Biosynthesis of cofactors - Candidatus Methanospirare jalkutatii
KEGG pathway mjk01240
Organism: Candidatus Methanospirare jalkutatii (Prokaryotes > Archaea > Methanobacteriota > Methanospirare)
Genes are placed on KEGG's reference pathway by orthology. The organism may not use every step.
Only part of this genome's gene assignments is listed here.
Class: Pathway map

## F420 biosynthesis, archaea (module M00378, partly present)
(1) 5-Amino-6-(1-D-ribitylamino)uracil => 5-Amino-5-(4-hydroxybenzyl)-6-(D-ribitylimino)-5,6-dihydrouracil. Reaction R12161.
(2) 5-Amino-5-(4-hydroxybenzyl)-6-(D-ribitylimino)-5,6-dihydrouracil => 7,8-Didemethyl-8-hydroxy-5-deazariboflavin. Reaction R12162.
(3) New starting compound: (2S)-2-Phospholactate => (2S)-Lactyl-2-diphospho-5'-guanosine. (2S)-2-Phospholactate + GTP <=> (2S)-Lactyl-2-diphospho-5'-guanosine + Diphosphate (R09397, EC 2.7.7.68). Catalysed by 2-phospho-L-lactate/phosphoenolpyruvate guanylyltransferase: cofC (N2V74_06155).
(4) (2S)-Lactyl-2-diphospho-5'-guanosine + 7,8-Didemethyl-8-hydroxy-5-deazariboflavin => Coenzyme F420-0. 7,8-Didemethyl-8-hydroxy-5-deazariboflavin + (2S)-Lactyl-2-diphospho-5'-guanosine <=> Coenzyme F420-0 + GMP (R09398, EC 2.7.8.28). Catalysed by LPPG:FO 2-phospho-L-lactate transferase: cofD (N2V74_00450), cofD (N2V74_05405).
(5) Coenzyme F420-0 => Coenzyme F420-1. Coenzyme F420-0 + GTP + L-Glutamate <=> Coenzyme F420-1 + GDP + Orthophosphate (R09399, EC 6.3.2.31). Catalysed by coenzyme F420-0:L-glutamate ligase / coenzyme F420-1:gamma-L-glutamate ligase: cofE (N2V74_07605).
(6) Coenzyme F420-1 => Coenzyme F420. Coenzyme F420-1 + GTP + L-Glutamate <=> Coenzyme F420 + GDP + Orthophosphate (R09400, EC 6.3.2.34). Catalysed by coenzyme F420-0:L-glutamate ligase / coenzyme F420-1:gamma-L-glutamate ligase: cofE.

## Siroheme biosynthesis, glutamyl-tRNA => siroheme (module M00846, partly present)
(1) L-Glutamyl-tRNA(Glu) => (S)-4-Amino-5-oxopentanoate. Reaction R04109.
(2) (S)-4-Amino-5-oxopentanoate => 5-Aminolevulinate. 5-Aminolevulinate <=> (S)-4-Amino-5-oxopentanoate (R02272, EC 5.4.3.8). Catalysed by glutamate-1-semialdehyde 2,1-aminomutase: hemL (N2V74_07655).
(3) 5-Aminolevulinate => Porphobilinogen. 2 5-Aminolevulinate <=> Porphobilinogen + 2 H2O (R00036, EC 4.2.1.24). Catalysed by porphobilinogen synthase: hemB (N2V74_07630).
(4) Porphobilinogen => Hydroxymethylbilane. 4 Porphobilinogen + H2O <=> Hydroxymethylbilane + 4 Ammonia (R00084, EC 2.5.1.61). Catalysed by hydroxymethylbilane synthase: hemC (N2V74_07660).
(5) Hydroxymethylbilane => Uroporphyrinogen III. Reaction R03165.
(6) Uroporphyrinogen III => Precorrin 2. 2 S-Adenosyl-L-methionine + Uroporphyrinogen III <=> 2 S-Adenosyl-L-homocysteine + Precorrin 2 (R03194, EC 2.1.1.107). Catalysed by uroporphyrin-III C-methyltransferase: cobA (N2V74_07515).
(7) Precorrin 2 => Sirohydrochlorin. Reaction R03947.
(8) Sirohydrochlorin => Siroheme. Reaction R02864.

## Thiamine biosynthesis, archaea, AIR (+ NAD+) => TMP/TPP (module M00896, partly present)
(1) Glycine + NAD+ => ADP-5-ethyl-4-methylthiazole-2-carboxylate. NAD+ + Glycine + Hydrogen sulfide <=> Nicotinamide + ADP-5-ethyl-4-methylthiazole-2-carboxylate + 3 H2O (R12026, EC 2.4.2.59). Catalysed by sulfide-dependent adenosine diphosphate thiazole synthase: N2V74_03430.
(2) ADP-5-ethyl-4-methylthiazole-2-carboxylate => 2-(2-Carboxy-4-methylthiazol-5-yl)ethyl phosphate. Reaction R10711.
(3) New starting compound: Aminoimidazole ribotide => 4-Amino-2-methyl-5-(phosphooxymethyl)pyrimidine. Reaction R03472.
(4) 4-Amino-2-methyl-5-(phosphooxymethyl)pyrimidine => 4-Amino-5-hydroxymethyl-2-methylpyrimidine diphosphate. ATP + 4-Amino-2-methyl-5-(phosphooxymethyl)pyrimidine <=> ADP + 4-Amino-5-hydroxymethyl-2-methylpyrimidine diphosphate (R04509, EC 2.7.4.7). Catalysed by hydroxymethylpyrimidine kinase / phosphomethylpyrimidine kinase / thiamine-phosphate diphosphorylase: thiD (N2V74_01275), thiD (N2V74_04590).
(5) 4-Amino-5-hydroxymethyl-2-methylpyrimidine diphosphate + 2-(2-Carboxy-4-methylthiazol-5-yl)ethyl phosphate => Thiamin monophosphate. 4-Amino-5-hydroxymethyl-2-methylpyrimidine diphosphate + 2-(2-Carboxy-4-methylthiazol-5-yl)ethyl phosphate <=> Thiamin monophosphate + Diphosphate + CO2 (R10712, EC 2.5.1.3). Catalysed by hydroxymethylpyrimidine kinase / phosphomethylpyrimidine kinase / thiamine-phosphate diphosphorylase: thiD.
(6) Thiamin monophosphate => Thiamin diphosphate. ATP + Thiamin monophosphate <=> ADP + Thiamin diphosphate (R00617, EC 2.7.4.16). Catalysed by thiamine-monophosphate kinase: thiL (N2V74_00750), thiL (N2V74_05110).

## Menaquinone biosynthesis, modified futalosine pathway (module M00931, partly present)
(1) Chorismate => 3-[(1-Carboxyvinyl)oxy]benzoate. Chorismate <=> 3-[(1-Carboxyvinyl)oxy]benzoate + H2O (R10666, EC 4.2.1.151). Catalysed by chorismate dehydratase: N2V74_05940.
(2) 3-[(1-Carboxyvinyl)oxy]benzoate => 6-Amino-6-deoxyfutalosine. Reaction R10667.
(3) 6-Amino-6-deoxyfutalosine => Dehypoxanthine futalosine. Reaction R10668.
(4) Dehypoxanthine futalosine => Cyclic dehypoxanthine futalosine. Dehypoxanthine futalosine + S-Adenosyl-L-methionine <=> Cyclic dehypoxanthine futalosine + 5'-Deoxyadenosine + L-Methionine (R08588, EC 1.21.98.1). Catalysed by cyclic dehypoxanthinyl futalosine synthase: mqnC (N2V74_05945).
(5) Cyclic dehypoxanthine futalosine => 1,4-Dihydroxy-6-naphthoate. Cyclic dehypoxanthine futalosine <=> 1,4-Dihydroxy-6-naphthoate + Glycerone (R08589, EC 4.1.99.29). Catalysed by 5,8-dihydroxy-2-naphthoate synthase: N2V74_05960.

## Methanofuran biosynthesis (module M00935, partly present)
(1) D-Glyceraldehyde 3-phosphate => (5-Formylfuran-3-yl)methyl phosphate. Reaction R10935.
(2) (5-Formylfuran-3-yl)methyl phosphate => [5-(Aminomethyl)furan-3-yl]methyl phosphate. Reaction R11038.
(3) [5-(Aminomethyl)furan-3-yl]methyl phosphate => [5-(Aminomethyl)furan-3-yl]methyl diphosphate. [5-(Aminomethyl)furan-3-yl]methyl phosphate + ATP <=> [5-(Aminomethyl)furan-3-yl]methyl diphosphate + ADP (R11039, EC 2.7.4.31). Catalysed by 5-(aminomethyl)-3-furanmethanol phosphate kinase: N2V74_05895.
(4) New starting compound: L-Tyrosine => Tyramine. L-Tyrosine <=> Tyramine + CO2 (R00736, EC 4.1.1.25). Catalysed by tyrosine decarboxylase / aspartate 1-decarboxylase: mfnA (N2V74_01750), mfnA (N2V74_04110).
(5) Tyramine => gamma-Glutamyltyramine. ATP + Tyramine + L-Glutamate <=> ADP + Orthophosphate + gamma-Glutamyltyramine (R10902, EC 6.3.4.24). Catalysed by tyramine---L-glutamate ligase: N2V74_06145.
(6) [5-(Aminomethyl)furan-3-yl]methyl diphosphate + gamma-Glutamyltyramine => (4-{4-[2-(gamma-L-Glutamylamino)ethyl]phenoxymethyl}furan-2-yl)methanamine. Reaction R11040.

## Further reactions
- 5-Amino-6-(1-D-ribitylamino)uracil + L-3,4-Dihydroxybutan-2-one 4-phosphate => 6,7-Dimethyl-8-(D-ribityl)lumazine. 5-Amino-6-(1-D-ribitylamino)uracil + L-3,4-Dihydroxybutan-2-one 4-phosphate <=> 6,7-Dimethyl-8-(D-ribityl)lumazine + 2 H2O + Orthophosphate (R04457, EC 2.5.1.78). Catalysed by 6,7-dimethyl-8-ribityllumazine synthase: ribH (N2V74_07770).
- 6,7-Dimethyl-8-(D-ribityl)lumazine => Riboflavin. 2 6,7-Dimethyl-8-(D-ribityl)lumazine <=> Riboflavin + 5-Amino-6-(1-D-ribitylamino)uracil (R00066, EC 2.5.1.9). Catalysed by riboflavin synthase: ribC (N2V74_07775).
- Adenosine-GDP-cobinamide + alpha-Ribazole => Cobamide coenzyme. Cobamide coenzyme + GMP <=> Adenosine-GDP-cobinamide + alpha-Ribazole (R05223, EC 2.7.8.26). Catalysed by adenosylcobinamide-GDP ribazoletransferase: cobS (N2V74_01740), cobS (N2V74_04120).
- (R)-4-Phosphopantoate => D-4'-Phosphopantothenate. ATP + (R)-4-Phosphopantoate + beta-Alanine <=> AMP + Diphosphate + D-4'-Phosphopantothenate (R09379, EC 6.3.2.36). Catalysed by 4-phosphopantoate---beta-alanine ligase: N2V74_01850.
- L-Glutamine => Carbamoyl phosphate. 2 ATP + L-Glutamine + HCO3- + H2O <=> 2 ADP + Orthophosphate + L-Glutamate + Carbamoyl phosphate (R00575, EC 6.3.5.5). Catalysed by carbamoyl-phosphate synthase large subunit: carB (N2V74_07765); carbamoyl-phosphate synthase small subunit: carA (N2V74_07935).
- Carbamoyl phosphate => N-Carbamoyl-L-aspartate. Carbamoyl phosphate + L-Aspartate <=> Orthophosphate + N-Carbamoyl-L-aspartate (R01397, EC 2.1.3.2). Catalysed by aspartate carbamoyltransferase catalytic subunit: pyrB (N2V74_07125).
- N-Carbamoyl-L-aspartate => (S)-Dihydroorotate. (S)-Dihydroorotate + H2O <=> N-Carbamoyl-L-aspartate (R01993, EC 3.5.2.3). Catalysed by dihydroorotase: N2V74_07050.
- Orotate + 5-Phospho-alpha-D-ribose 1-diphosphate => Orotidine 5'-phosphate. Orotidine 5'-phosphate + Diphosphate <=> Orotate + 5-Phospho-alpha-D-ribose 1-diphosphate (R01870, EC 2.4.2.10). Catalysed by orotate phosphoribosyltransferase: pyrE (N2V74_02215), pyrE (N2V74_03645).
- Dethiobiotin => Biotin. Dethiobiotin + Sulfur donor + 2 S-Adenosyl-L-methionine + 2 e- + 2 H+ <=> Biotin + 2 L-Methionine + 2 5'-Deoxyadenosine (R01078, EC 2.8.1.6). Catalysed by biotin synthase: N2V74_04305.
- Iminoaspartate => Quinolinate. Quinolinate + 2 H2O + Orthophosphate <=> Iminoaspartate + Glycerone phosphate (R04292, EC 2.5.1.72). Catalysed by quinolinate synthase: nadA (N2V74_01530), nadA (N2V74_04330).
- L-Aspartate => beta-Alanine. L-Aspartate <=> beta-Alanine + CO2 (R00489, EC 4.1.1.11). Catalysed by tyrosine decarboxylase / aspartate 1-decarboxylase: mfnA.
- Dephospho-CoA => CoA. ATP + Dephospho-CoA <=> ADP + CoA (R00130, EC 2.7.1.24). Catalysed by dephospho-CoA kinase: coaE (N2V74_01440), coaE (N2V74_04425).
- GTP => (8S)-3',8-Cyclo-7,8-dihydroguanosine 5'-triphosphate. GTP + S-Adenosyl-L-methionine + Reduced acceptor <=> (8S)-3',8-Cyclo-7,8-dihydroguanosine 5'-triphosphate + 5'-Deoxyadenosine + L-Methionine + Acceptor (R09394, EC 4.1.99.22). Catalysed by GTP 3',8-cyclase: moaA (N2V74_07730).
- Precursor Z => Molybdopterin. Precursor Z + 2 Thiocarboxy-[sulfur-carrier protein] <=> Molybdopterin + 2 Sulfur-carrier protein (R09395, EC 2.8.1.12). Catalysed by molybdopterin synthase catalytic subunit: N2V74_02390.
- N6-(1,2-Dicarboxyethyl)-AMP => AMP. N6-(1,2-Dicarboxyethyl)-AMP <=> Fumarate + AMP (R01083, EC 4.3.2.2). Catalysed by adenylosuccinate lyase: purB (N2V74_01200), purB (N2V74_04660).
- Nickel-sirohydrochlorin => Nickel-sirohydrochlorin a,c-diamide. Nickel-sirohydrochlorin + 2 ATP + 2 L-Glutamine + 2 H2O <=> Nickel-sirohydrochlorin a,c-diamide + 2 ADP + 2 L-Glutamate + 2 Orthophosphate (R11627, EC 6.3.5.12). Catalysed by Ni-sirohydrochlorin a,c-diamide synthase: cfbB (N2V74_07440).
- Nickel-sirohydrochlorin a,c-diamide => 15,17(3)-Seco-F430-17(3)-acid. ATP + Nickel-sirohydrochlorin a,c-diamide + 3 Reduced acceptor + H2O <=> ADP + Orthophosphate + 15,17(3)-Seco-F430-17(3)-acid + 3 Acceptor (R11628, EC 6.3.3.7). Catalysed by Ni-sirohydrochlorin a,c-diamide reductive cyclase subunit CfbD: cfbD (N2V74_07410).
- D-Ribose 5-phosphate + D-Glyceraldehyde 3-phosphate + L-Glutamine => Pyridoxal phosphate. D-Ribose 5-phosphate + D-Glyceraldehyde 3-phosphate + L-Glutamine <=> Pyridoxal phosphate + L-Glutamate + 3 H2O + Orthophosphate (R10089, EC 4.3.3.6). Catalysed by pyridoxal 5'-phosphate synthase pdxS subunit: pdxS (N2V74_00995), pdxS (N2V74_04865); pyridoxal 5'-phosphate synthase pdxT subunit: pdxT (N2V74_01000), pdxT (N2V74_04860).
- 4-Methyl-5-(2-phosphooxyethyl)thiazole + 4-Amino-5-hydroxymethyl-2-methylpyrimidine diphosphate => Thiamin monophosphate. 4-Amino-5-hydroxymethyl-2-methylpyrimidine diphosphate + 4-Methyl-5-(2-phosphooxyethyl)thiazole <=> Diphosphate + Thiamin monophosphate (R03223, EC 2.5.1.3). Catalysed by hydroxymethylpyrimidine kinase / phosphomethylpyrimidine kinase / thiamine-phosphate diphosphorylase: thiD.
- 4-Amino-5-hydroxymethyl-2-methylpyrimidine => 4-Amino-2-methyl-5-(phosphooxymethyl)pyrimidine. ATP + 4-Amino-5-hydroxymethyl-2-methylpyrimidine <=> ADP + 4-Amino-2-methyl-5-(phosphooxymethyl)pyrimidine (R03471, EC 2.7.1.49). Catalysed by hydroxymethylpyrimidine kinase / phosphomethylpyrimidine kinase / thiamine-phosphate diphosphorylase: thiD.

## Modules complete in this genome
- Pyridoxal phosphate biosynthesis, R5P + glyceraldehyde-3P + glutamine => pyridoxal-P (M00916)
